O-Antigen repeat unit biosynthesis - Corynebacterium diphtheriae HC04
KEGG pathway cda00542
Organism: Corynebacterium diphtheriae HC04 (Prokaryotes > Bacteria > Actinomycetota > Corynebacterium)
Projected from a reference pathway through KEGG orthologs, so not all of it need apply to this organism.
Class: Metabolism > Glycan biosynthesis and metabolism

Genes
- rfe (CDHC04_0958): putative UDP-N-acetylmuramyl pentapeptide phosphotransferase [K02851; EC 2.7.8.33, 2.7.8.35]
